# Cardiolipin Biosynthesis CL(10:0/a-13:0/i-16:0/18:0) (SMP0179499)

Organism: Homo sapiens
Category: Metabolite Pathway / Metabolic

## Summary
Cardiolipin (CL) is an important component of the inner mitochondrial membrane where it constitutes about 20% of the total lipid composition. It is essential for the optimal function of numerous enzymes that are involved in mitochondrial energy metabolism (Wikipedia). Cardiolipin biosynthesis occurs mainly in the mitochondria, but there also exists an alternative synthesis route for CDP-diacylglycerol that takes place in the endoplasmic reticulum. This second route may supplement this pathway. All membrane-localized enzymes are coloured dark green in the image. First, dihydroxyacetone phosphate (or glycerone phosphate) from glycolysis is used by the cytosolic enzyme glycerol-3-phosphate dehydrogenase [NAD(+)] to synthesize sn-glycerol 3-phosphate. Second, the mitochondrial outer membrane enzyme glycerol-3-phosphate acyltransferase esterifies an acyl-group to the sn-1 position of sn-glycerol 3-phosphate to form 1-acyl-sn-glycerol 3-phosphate (lysophosphatidic acid or LPA). Third, the enzyme 1-acyl-sn-glycerol-3-phosphate acyltransferase converts LPA into phosphatidic acid (PA or 1,2-diacyl-sn-glycerol 3-phosphate) by esterifying an acyl-group to the sn-2 position of the glycerol backbone. PA is then transferred to the inner mitochondrial membrane to continue cardiolipin synthesis. Fourth, magnesium-dependent phosphatidate cytidylyltransferase catalyzes the conversion of PA into CDP-diacylglycerol. Fifth, CDP-diacylglycerol--glycerol-3-phosphate 3-phosphatidyltransferase synthesizes phosphatidylglycerophosphate (PGP). Sixth, phosphatidylglycerophosphatase and protein-tyrosine phosphatase dephosphorylates PGP to form phosphatidylglycerol (PG). Last, cardiolipin synthase catalyzes the synthesis of cardiolipin by transferring a phosphatidyl group from a second CDP-diacylglycerol to PG. It requires a divalent metal cation cofactor.

## References
PMID 16678169, PMID 21173190, PMID 22409430, PMID 16460752, PMID 24549054, PMID 7772607, PMID 14702039, PMID 17974005